# Cardiolipin Biosynthesis CL(a-13:0/a-17:0/i-12:0/a-21:0)[rac] (SMP0418797)

Organism: Mus musculus
Category: Metabolite Pathway / Metabolic

## Description
Cardiolipin (CL) is an important component of the inner mitochondrial membrane where it constitutes about 20% of the total lipid composition. It is essential for the optimal function of numerous enzymes that are involved in mitochondrial energy metabolism (Wikipedia). Cardiolipin biosynthesis occurs mainly in the mitochondria, but there also exists an alternative synthesis route for CDP-diacylglycerol that takes place in the endoplasmic reticulum. This second route may supplement this pathway. All membrane-localized enzymes are coloured dark green in the image. First, dihydroxyacetone phosphate (or glycerone phosphate) from glycolysis is used by the cytosolic enzyme glycerol-3-phosphate dehydrogenase [NAD(+)] to synthesize sn-glycerol 3-phosphate. Second, the mitochondrial outer membrane enzyme glycerol-3-phosphate acyltransferase esterifies an acyl-group to the sn-1 position of sn-glycerol 3-phosphate to form 1-acyl-sn-glycerol 3-phosphate (lysophosphatidic acid or LPA). Third, the enzyme 1-acyl-sn-glycerol-3-phosphate acyltransferase converts LPA into phosphatidic acid (PA or 1,2-diacyl-sn-glycerol 3-phosphate) by esterifying an acyl-group to the sn-2 position of the glycerol backbone. PA is then transferred to the inner mitochondrial membrane to continue cardiolipin synthesis. Fourth, magnesium-dependent phosphatidate cytidylyltransferase catalyzes the conversion of PA into CDP-diacylglycerol. Fifth, CDP-diacylglycerol--glycerol-3-phosphate 3-phosphatidyltransferase synthesizes phosphatidylglycerophosphate (PGP). Sixth, phosphatidylglycerophosphatase and protein-tyrosine phosphatase dephosphorylates PGP to form phosphatidylglycerol (PG). Last, cardiolipin synthase catalyzes the synthesis of cardiolipin by transferring a phosphatidyl group from a second CDP-diacylglycerol to PG. It requires a divalent metal cation cofactor.

## Proteins
Glycerol-3-phosphate dehydrogenase [NAD(+)], cytoplasmic (Gpd1, P13707); Glycerol-3-phosphate dehydrogenase [NAD(+)], cytoplasmic (Gpd1, Q5DTS5); 1-Acyl-sn-glycerol-3-phosphate acyltransferase epsilon (Agpat5, Q9D1E8); 1-acyl-sn-glycerol-3-phosphate acyltransferase epsilon (Agpat5, Q8CGN6); Phosphatidate cytidylyltransferase 2 (Cds2, Q99L43); Phosphatidate cytidylyltransferase 2 (Cds2, Q6NSU1); CDP-diacylglycerol--glycerol-3-phosphate 3-phosphatidyltransferase, mitochondrial (Pgs1, Q8BHF7); CDP-diacylglycerol--glycerol-3-phosphate 3-phosphatidyltransferase, mitochondrial (Pgs1, Q8R4R7); Phosphatidylglycerophosphatase and protein-tyrosine phosphatase 1 (Ptpmt1, Q66GT5); Phosphatidylglycerophosphatase and protein-tyrosine phosphatase 1 (Ptpmt1, Q9D622); Glycerol-3-phosphate acyltransferase; Cardiolipin synthase

## Genes in the diagram
Gpam, Crls1

## Metabolites
Anteisoheptadecanoyl-CoA; Anteisotridecanoyl-CoA; CDP-DG(a-13:0/a-17:0); CDP-DG(i-12:0/a-21:0); Coenzyme A; Cytidine monophosphate; Cytidine triphosphate; Dihydroxyacetone phosphate; Glycerol 3-phosphate; Hydrogen Ion; LysoPA(a-13:0/0:0); NAD; NADH; PA(a-13:0/a-17:0); PG(16:0/16:0); PGP(a-13:0/a-17:0); Phosphate; Pyrophosphate; Water

## Reactions among these elements
1. Dihydroxyacetone phosphate + NADH => Glycerol 3-phosphate + NAD; catalysed by Glycerol-3-phosphate dehydrogenase [NAD(+)], cytoplasmic (Gpd1)
2. Anteisotridecanoyl-CoA + Glycerol 3-phosphate => Coenzyme A + LysoPA(a-13:0/0:0); catalysed by Glycerol-3-phosphate acyltransferase
3. LysoPA(a-13:0/0:0) + Anteisoheptadecanoyl-CoA => PA(a-13:0/a-17:0) + Coenzyme A; catalysed by 1-Acyl-sn-glycerol-3-phosphate acyltransferase epsilon
4. Cytidine triphosphate + PA(a-13:0/a-17:0) => Pyrophosphate + CDP-DG(a-13:0/a-17:0); catalysed by Phosphatidate cytidylyltransferase 2
5. CDP-DG(a-13:0/a-17:0) + Glycerol 3-phosphate => PGP(a-13:0/a-17:0) + Cytidine monophosphate; catalysed by CDP-diacylglycerol--glycerol-3-phosphate 3-phosphatidyltransferase, mitochondrial

## References
PMID 3027100, PMID 3755721, PMID 3015943, PMID 1721057, PMID 16682971, PMID 16141072